# Metabolic pathways - Cyprinodon tularosa (White Sands pupfish) (part 9 of 14)
KEGG pathway ctul01100
Organism: Cyprinodon tularosa (White Sands pupfish) (Eukaryotes > Animals > Fishes > other Teleostei)
Projected from a reference pathway through KEGG orthologs, so not all of it need apply to this organism.

Further reactions
- 5,10-Methylenetetrahydrofolate <=> 5-Methyltetrahydrofolate. 5-Methyltetrahydrofolate + NADP+ <=> 5,10-Methylenetetrahydrofolate + NADPH + H+ (R01224, EC 1.5.1.53). Catalysed by methylenetetrahydrofolate reductase (NADPH): mthfr (119786289).
- Tetrahydrofolate <=> Folinic acid. Folinic acid + L-Glutamate <=> Tetrahydrofolate + N-Formyl-L-glutamate (R03189, EC 2.1.2.5). Catalysed by glutamate formiminotransferase / formiminotetrahydrofolate cyclodeaminase: ftcd.
- Folinic acid <=> 5,10-Methenyltetrahydrofolate. ATP + Folinic acid + H+ <=> ADP + Orthophosphate + 5,10-Methenyltetrahydrofolate (R02301, EC 6.3.3.2). Catalysed by 5-formyltetrahydrofolate cyclo-ligase: mthfs (119795194).
- 5,10-Methenyltetrahydrofolate <=> 5-Formiminotetrahydrofolate. 5-Formiminotetrahydrofolate + H+ <=> 5,10-Methenyltetrahydrofolate + Ammonia (R02302, EC 4.3.1.4). Catalysed by glutamate formiminotransferase / formiminotetrahydrofolate cyclodeaminase: ftcd.
- Tetrahydrofolate <=> 10-Formyltetrahydrofolate. L-Methionyl-tRNA + 10-Formyltetrahydrofolate <=> Tetrahydrofolate + N-Formylmethionyl-tRNA (R03940, EC 2.1.2.9). Catalysed by methionyl-tRNA formyltransferase: mtfmt (119795181).
- Tetrahydrofolate <=> 5,10-Methenyltetrahydrofolate. 5'-Phosphoribosylglycinamide + 5,10-Methenyltetrahydrofolate + H2O <=> 5'-Phosphoribosyl-N-formylglycinamide + Tetrahydrofolate (R04326, EC 2.1.2.2). Catalysed by phosphoribosylamine--glycine ligase / phosphoribosylglycinamide formyltransferase / phosphoribosylformylglycinamidine cyclo-ligase: gart.
- Folate <=> Tetrahydrofolate. Tetrahydrofolate + 2 NADP+ <=> Folate + 2 NADPH + 2 H+ (R00940, EC 1.5.1.3). Catalysed by dihydrofolate reductase: dhfr, zgc:153031.
- Dihydrofolate <=> Folate. Dihydrofolate + NADP+ <=> Folate + NADPH + H+ (R02236, EC 1.5.1.3). Catalysed by dihydrofolate reductase: dhfr, zgc:153031.
- L-Methionine <=> 4-Methylthio-2-oxobutanoic acid. L-Methionine + H2O + Oxygen <=> 4-Methylthio-2-oxobutanoic acid + Ammonia + Hydrogen peroxide (R00648, EC 1.4.3.2). Catalysed by L-amino-acid oxidase: 119777187, 119777189, 119777195, il4i1.
- Methanethiol <=> Hydrogen sulfide. Methanethiol + Oxygen + H2O <=> Hydrogen sulfide + Formaldehyde + Hydrogen peroxide (R01851, EC 1.8.3.4). Catalysed by methanethiol oxidase: selenbp1 (119780925).
- Thiosulfate <=> Sulfite. Thiosulfate + Cyanide ion <=> Sulfite + Thiocyanate (R01931, EC 2.8.1.1). Catalysed by thiosulfate/3-mercaptopyruvate sulfurtransferase: 119771456, 119771525, 119771532, 119796309.
- ADP <=> AMP. ADP + H2O <=> AMP + Orthophosphate (R00122, EC 3.6.1.5). Catalysed by apyrase: entpd3, entpd1.
- AMP <=> Adenosine. ATP + Adenosine <=> ADP + AMP (R00185, EC 2.7.1.20). Catalysed by adenosine kinase: 119774932, 119790672.
- Adenosine <=> Adenine. Adenosine + Orthophosphate <=> Adenine + alpha-D-Ribose 1-phosphate (R01561, EC 2.4.2.1). Catalysed by purine-nucleoside phosphorylase: pnp5b, pnp4a, pnp4b, pnp5a, pnp6; purine-nucleoside/S-methyl-5'-thioadenosine phosphorylase / adenosine deaminase: lacc1.
- AMP <=> Adenine. AMP + Diphosphate <=> Adenine + 5-Phospho-alpha-D-ribose 1-diphosphate (R00190, EC 2.4.2.7). Catalysed by adenine phosphoribosyltransferase: aprt (119792662).
- P1,P4-Bis(5'-adenosyl)tetraphosphate <=> ATP. P1,P4-Bis(5'-adenosyl)tetraphosphate + H2O <=> ATP + AMP (R00184, EC 3.6.1.17). Catalysed by bis(5'-nucleosidyl)-tetraphosphatase: nudt2 (119778558).
- ATP <=> AMP. ATP + H2O <=> AMP + Diphosphate (R00087, EC 3.6.1.9). Catalysed by ectonucleotide pyrophosphatase/phosphodiesterase family member 1/3: 119779896, enpp1.
- ATP <=> 3',5'-Cyclic AMP. ATP <=> 3',5'-Cyclic AMP + Diphosphate (R00089, EC 4.6.1.1). Catalysed by adenylate cyclase 1: adcy1a, 119795701; adenylate cyclase 2: adcy2a, adcy2b; adenylate cyclase 3: 119777586, adcy3a; adenylate cyclase 5: adcy5; adenylate cyclase 6: 119782213, 119799168; adenylate cyclase 7: adcy7; adenylate cyclase 8: adcy8, si:dkey-206f10.1, 119791543; adenylate cyclase 9: 119773188, 119798032.
- 3',5'-Cyclic AMP <=> AMP. 3',5'-Cyclic AMP + H2O <=> AMP (R00191, EC 3.1.4.17, 3.1.4.53). Catalysed by cAMP-specific phosphodiesterase 4: pde4d (119781099), 119784687, pde4a (119785364), pde4ba (119787638), 119789921, 119794382; cGMP-inhibited 3',5'-cyclic phosphodiesterase B: pde3b; dual 3',5'-cyclic-AMP and -GMP phosphodiesterase 11: pde11al, pde11a; calcium/calmodulin-dependent 3',5'-cyclic nucleotide phosphodiesterase: pde1cb, pde1a, 119788394; cGMP-dependent 3',5'-cyclic phosphodiesterase: pde2a; high affinity cAMP-specific 3',5'-cyclic phosphodiesterase 7: 119788367, pde7a (119788950); high affinity cAMP-specific and IBMX-insensitive 3',5'-cyclic phosphodiesterase 8: pde8a (119776049), pde8b (119788260); cAMP and cAMP-inhibited cGMP 3',5'-cyclic phosphodiesterase 10: pde10a; cGMP-inhibited 3',5'-cyclic phosphodiesterase A: 119780101, 119783246.
- dATP <=> dADP. dATP + Pyruvate <=> dADP + Phosphoenolpyruvate (R01138, EC 2.7.1.40). Catalysed by pyruvate kinase: pklr, 119787372, pkma.
- dADP <=> dAMP. ATP + dAMP <=> ADP + dADP (R01547, EC 2.7.4.3). Catalysed by adenylate kinase: ak8, 119778373, ak4, ak7b, ak5, ak1, ak2; adenylate kinase: ak6; adenylate/nucleoside-diphosphate kinase: ak9.
- dAMP <=> Deoxyadenosine. dAMP + H2O <=> Deoxyadenosine + Orthophosphate (R02088, EC 3.1.3.5, 3.1.3.89). Catalysed by 5'-nucleotidase: 119771546, 119771547, nt5c1bb, nt5c2l1, nt5c2a, 119780170, 119785224, nt5c2b, 119789533; 5'-deoxynucleotidase: hddc2; 5'-nucleotidase: 119779331.
- Deoxyadenosine <=> Deoxyinosine. Deoxyadenosine + H2O <=> Deoxyinosine + Ammonia (R02556, EC 3.5.4.4). Catalysed by adenosine deaminase: ada; adenosine deaminase CECR1: ada2b, ada2a.
- Deoxyadenosine <=> Adenine. Deoxyadenosine + Orthophosphate <=> Adenine + 2-Deoxy-D-ribose 1-phosphate (R02557, EC 2.4.2.1). Catalysed by purine-nucleoside phosphorylase: pnp5b, pnp4a, pnp4b, pnp5a, pnp6.
- dAMP <=> Deoxyadenosine. ATP + Deoxyadenosine <=> ADP + dAMP (R02089, EC 2.7.1.76). Catalysed by deoxycitidine/deoxyadenosine/deoxyguanosine kinase: 119785585, dck.
- Sulfite <=> Sulfate. Sulfite + Oxygen + H2O <=> Sulfate + Hydrogen peroxide (R00533, EC 1.8.3.1). Catalysed by sulfite oxidase: suox (119795498).
- Hydrogen sulfide <=> S-Sulfanylglutathione. Hydrogen sulfide + Glutathione + Quinone <=> S-Sulfanylglutathione + Hydroquinone (R11929, EC 1.8.5.8). Catalysed by eukaryotic sulfide quinone oxidoreductase: sqor (119787374).
- S-Sulfanylglutathione <=> Sulfite. S-Sulfanylglutathione + Oxygen + H2O <=> Glutathione + Sulfite (R08678, EC 1.13.11.18). Catalysed by sulfur dioxygenase: ethe1 (119797857), 119797897.
- Cob(I)yrinate a,c diamide <=> Adenosyl cobyrinate a,c diamide. Cob(I)yrinate a,c diamide + ATP <=> Adenosyl cobyrinate a,c diamide + Triphosphate (R05220, EC 2.5.1.17). Catalysed by cob(I)alamin adenosyltransferase: mmab.
- 1-(5'-Phosphoribosyl)-5-amino-4-imidazolecarboxamide <=> 5-Amino-4-imidazolecarboxyamide. 1-(5'-Phosphoribosyl)-5-amino-4-imidazolecarboxamide + Diphosphate <=> 5-Amino-4-imidazolecarboxyamide + 5-Phospho-alpha-D-ribose 1-diphosphate (R04378, EC 2.4.2.7). Catalysed by adenine phosphoribosyltransferase: aprt.
- Hypoxanthine <=> Deoxyinosine. Deoxyinosine + Orthophosphate <=> Hypoxanthine + 2-Deoxy-D-ribose 1-phosphate (R02748, EC 2.4.2.1). Catalysed by purine-nucleoside phosphorylase: pnp5b, pnp4a, pnp4b, pnp5a, pnp6.
- IMP <=> Hypoxanthine. IMP + Diphosphate <=> Hypoxanthine + 5-Phospho-alpha-D-ribose 1-diphosphate (R01132, EC 2.4.2.8). Catalysed by hypoxanthine phosphoribosyltransferase: hprt1, hprt1l.
- IMP <=> GMP. IMP + Ammonia + NADP+ <=> GMP + NADPH + H+ (R01134, EC 1.7.1.7). Catalysed by GMP reductase: gmpr2 (119773376), gmpr (119793239).
- Dimethylallyl diphosphate <=> tRNA containing 6-isopentenyladenosine. Dimethylallyl diphosphate + tRNA adenine <=> Diphosphate + tRNA containing 6-isopentenyladenosine (R01122, EC 2.5.1.75). Catalysed by tRNA dimethylallyltransferase: trit1 (119799231).
- 3-Methyl-2-oxobutanoic acid <=> [Dihydrolipoyllysine-residue (2-methylpropanoyl)transferase] S-(2-methylpropanoyl)dihydrolipoyllysine. 3-Methyl-2-oxobutanoic acid + Enzyme N6-(lipoyl)lysine <=> [Dihydrolipoyllysine-residue (2-methylpropanoyl)transferase] S-(2-methylpropanoyl)dihydrolipoyllysine + CO2 (R01701, EC 1.2.4.4). Catalysed by 2-oxoisovalerate dehydrogenase E1 component subunit alpha: bckdha; 2-oxoisovalerate dehydrogenase E1 component subunit beta: bckdhb.
- 2-Oxobutanoate <=> 2-(alpha-Hydroxypropyl)thiamine diphosphate. 2-Oxobutanoate + Thiamin diphosphate <=> 2-(alpha-Hydroxypropyl)thiamine diphosphate + CO2 (R10996, EC 1.2.4.4). Catalysed by 2-oxoisovalerate dehydrogenase E1 component subunit alpha: bckdha; 2-oxoisovalerate dehydrogenase E1 component subunit beta: bckdhb.
- 2-(alpha-Hydroxypropyl)thiamine diphosphate <=> Enzyme N6-(S-propyldihydrolipoyl)lysine. 2-(alpha-Hydroxypropyl)thiamine diphosphate + Enzyme N6-(lipoyl)lysine <=> Enzyme N6-(S-propyldihydrolipoyl)lysine + Thiamin diphosphate (R10997, EC 1.2.4.4). Catalysed by 2-oxoisovalerate dehydrogenase E1 component subunit alpha: bckdha; 2-oxoisovalerate dehydrogenase E1 component subunit beta: bckdhb.
- (S)-3-Methyl-2-oxopentanoic acid <=> [Dihydrolipoyllysine-residue (2-methylpropanoyl)transferase] S-(2-methylbutanoyl)dihydrolipoyllysine. (S)-3-Methyl-2-oxopentanoic acid + Enzyme N6-(lipoyl)lysine <=> [Dihydrolipoyllysine-residue (2-methylpropanoyl)transferase] S-(2-methylbutanoyl)dihydrolipoyllysine + CO2 (R04225, EC 1.2.4.4). Catalysed by 2-oxoisovalerate dehydrogenase E1 component subunit alpha: bckdha; 2-oxoisovalerate dehydrogenase E1 component subunit beta: bckdhb.
- (S)-2-Methylbutanoyl-CoA <=> [Dihydrolipoyllysine-residue (2-methylpropanoyl)transferase] S-(2-methylbutanoyl)dihydrolipoyllysine. (S)-2-Methylbutanoyl-CoA + Enzyme N6-(dihydrolipoyl)lysine <=> CoA + [Dihydrolipoyllysine-residue (2-methylpropanoyl)transferase] S-(2-methylbutanoyl)dihydrolipoyllysine (R03174, EC 2.3.1.168). Catalysed by 2-oxoisovalerate dehydrogenase E2 component (dihydrolipoyl transacylase): dbt.
- D-Fructose <=> D-Fructose 6-phosphate. ATP + D-Fructose <=> ADP + D-Fructose 6-phosphate (R00760, EC 2.7.1.1). Catalysed by hexokinase: hk2, 119785492, 119789607, 119789608, 119796490.
- D-Fructose <=> D-Fructose 1-phosphate. ATP + D-Fructose <=> ADP + D-Fructose 1-phosphate (R00866, EC 2.7.1.3). Catalysed by ketohexokinase: khk (119788657).
- D-Fructose 1-phosphate <=> Glycerone phosphate. D-Fructose 1-phosphate <=> Glycerone phosphate + D-Glyceraldehyde (R02568, EC 4.1.2.13). Catalysed by fructose-bisphosphate aldolase, class I: aldocb, aldob, aldoca, aldoab.
- alpha-D-Glucose <=> beta-D-Glucose (R01602, EC 5.1.3.3). Catalysed by aldose 1-epimerase: galm.
- beta-D-Glucose <=> beta-D-Glucose 6-phosphate. ATP + beta-D-Glucose <=> ADP + beta-D-Glucose 6-phosphate (R01600, EC 2.7.1.1, 2.7.1.2). Catalysed by hexokinase: hk2, 119785492, 119789607, 119789608, 119796490; glucokinase: gck.
- beta-D-Glucose <=> beta-D-Glucose 6-phosphate. beta-D-Glucose + ADP <=> beta-D-Glucose 6-phosphate + AMP (R09086, EC 2.7.1.147). Catalysed by ADP-dependent glucokinase: adpgk2, adpgk.
- alpha-D-Glucose <=> Dextrin. Dextrin + H2O <=> D-Glucose + Dextrin (R01791, EC 3.2.1.3). Catalysed by maltase-glucoamylase: si (119775253).
- alpha-D-Glucose 6-phosphate <=> alpha-D-Glucose. alpha-D-Glucose 6-phosphate + H2O <=> alpha-D-Glucose + Orthophosphate (R01788, EC 3.1.3.9). Catalysed by glucose-6-phosphatase: 119780239, g6pc3 (119791059), g6pc1a.1 (119791100), g6pc1a.2 (119791115).
- (Man)1 (Ser/Thr)1 <=> (GlcNAc)1 (Man)1 (Ser/Thr)1. UDP-N-acetyl-D-glucosamine + G13027 <=> UDP + G13026 (R07619, EC 2.4.1.-). Catalysed by beta-1,2-N-acetylglucosaminyltransferase: pomgnt1 (119790531).
- CTP <=> CMP. CTP + H2O <=> CMP + Diphosphate (R00515, EC 3.6.1.9, 3.6.1.-). Catalysed by ectonucleotide pyrophosphatase/phosphodiesterase family member 1/3: 119779896, enpp1; putative bifunctional nucleoside triphosphate pyrophosphatase / methyltransferase: asmtl (119783343).
- CMP <=> Cytidine. CMP + H2O <=> Cytidine + Orthophosphate (R00511, EC 3.1.3.5, 3.1.3.91). Catalysed by 5'-nucleotidase: 119771546, 119771547, nt5c1bb, nt5c2l1, nt5c2a, 119780170, 119785224, nt5c2b, 119789533; 5'-nucleotidase: 119779331; 7-methylguanosine nucleotidase: nt5c3a (119781871), 119791307, 119792221.
- Cytidine <=> Uridine. Cytidine + H2O <=> Uridine + Ammonia (R01878, EC 3.5.4.5). Catalysed by cytidine deaminase: zgc:103586 (119773317), 119791741.
- Malonate <=> Malonyl-CoA. ATP + Malonate + CoA <=> AMP + Diphosphate + Malonyl-CoA (R12300, EC 6.2.1.76, 6.2.1.-). Catalysed by malonyl-CoA/methylmalonyl-CoA synthetase: acsf3.
- Uracil <=> Pseudouridine 5'-phosphate. Uracil + D-Ribose 5-phosphate <=> Pseudouridine 5'-phosphate + H2O (R01055, EC 4.2.1.70). Catalysed by pseudouridylate synthase / pseudouridine kinase: zgc:136858 (119799116).
- CMP <=> Cytidine. ATP + Cytidine <=> ADP + CMP (R00513, EC 2.7.1.48). Catalysed by uridine kinase: uckl1b (119774106), uck2b (119776056), uck1 (119776581), uck2a (119787681), si:ch211-243j20.2 (119795907), uckl1a (119799319).
- CMP <=> Cytidine. UTP + Cytidine <=> UDP + CMP (R00516). Catalysed by uridine kinase: uckl1b, uck2b, uck1, uck2a, si:ch211-243j20.2, uckl1a.
- CMP <=> Cytidine. GTP + Cytidine <=> GDP + CMP (R00517, EC 2.7.1.48). Catalysed by uridine kinase: uckl1b, uck2b, uck1, uck2a, si:ch211-243j20.2, uckl1a.
- CMP <=> Cytidine. dATP + Cytidine <=> dADP + CMP (R01548). Catalysed by uridine kinase: uckl1b, uck2b, uck1, uck2a, si:ch211-243j20.2, uckl1a.
- CMP <=> Cytidine. dGTP + Cytidine <=> dGDP + CMP (R02091). Catalysed by uridine kinase: uckl1b, uck2b, uck1, uck2a, si:ch211-243j20.2, uckl1a.
- CMP <=> Cytidine. dCTP + Cytidine <=> dCDP + CMP (R02371). Catalysed by uridine kinase: uckl1b, uck2b, uck1, uck2a, si:ch211-243j20.2, uckl1a.
- CMP <=> Cytidine. dUTP + Cytidine <=> dUDP + CMP (R02372). Catalysed by uridine kinase: uckl1b, uck2b, uck1, uck2a, si:ch211-243j20.2, uckl1a.
- CTP <=> CDP. CTP + H2O <=> CDP + Orthophosphate (R00569, EC 3.6.1.5). Catalysed by apyrase: entpd3, entpd1.
- CDP <=> CMP. ATP + CMP <=> ADP + CDP (R00512, EC 2.7.4.14). Catalysed by UMP-CMP kinase: cmpk1; UMP-CMP kinase 2, mitochondrial: cmpk2.
- CDP <=> CMP. CDP + H2O <=> CMP + Orthophosphate (R00514, EC 3.6.1.5). Catalysed by apyrase: entpd3, entpd1.
- dCTP <=> dCMP. dCTP + H2O <=> dCMP + Diphosphate (R01668, EC 3.6.1.12). Catalysed by dCTP diphosphatase: dctpp1 (119774399).
- UTP <=> UDP. UTP + H2O <=> UDP + Orthophosphate (R00159, EC 3.6.1.5). Catalysed by apyrase: entpd3, entpd1.
- dUDP <=> dUMP. ATP + dUMP <=> ADP + dUDP (R02098, EC 2.7.4.9). Catalysed by dTMP kinase: dtymk.
- dUMP <=> dCMP. dCMP + H2O <=> dUMP + Ammonia (R01663, EC 3.5.4.12). Catalysed by dCMP deaminase: dctd (119777835).
- L-Lysine + Biotin <=> Biocytin. Biocytin + H2O <=> Biotin + L-Lysine (R01077, EC 3.5.1.12). Catalysed by biotinidase: btd (119785857).
- D-Proline <=> 1-Pyrroline-2-carboxylate. D-Proline + Oxygen <=> 1-Pyrroline-2-carboxylate + Hydrogen peroxide (R02894, EC 1.4.3.3). Catalysed by D-amino-acid oxidase: 119790106.
- Cadaverine <=> 5-Aminopentanal. Cadaverine + H2O + Oxygen <=> 5-Aminopentanal + Ammonia + Hydrogen peroxide (R06740, EC 1.4.3.21). Catalysed by primary-amine oxidase: aoc2 (119798407).
- (S)-2,3,4,5-Tetrahydropyridine-2-carboxylate <=> L-Pipecolate. L-Pipecolate + Oxygen <=> (S)-2,3,4,5-Tetrahydropyridine-2-carboxylate + Hydrogen peroxide (R02204, EC 1.5.3.7). Catalysed by sarcosine oxidase / L-pipecolate oxidase: pipox.
- L-Serine <=> Dehydroalanine. L-Serine <=> Dehydroalanine + H2O (R00590, EC 4.3.1.17). Catalysed by L-serine/L-threonine ammonia-lyase: sdsl, 119783927.
- L-Serine <=> L-Cysteine. L-Serine + Hydrogen sulfide <=> L-Cysteine + H2O (R00891, EC 4.2.1.22). Catalysed by cystathionine beta-synthase: cbsb, 119791185.
- L-Serine <=> 5,10-Methylenetetrahydromethanopterin. L-Serine + 5,6,7,8-Tetrahydromethanopterin <=> 5,10-Methylenetetrahydromethanopterin + Glycine + H2O (R09099, EC 2.1.2.1). Catalysed by glycine hydroxymethyltransferase: 119771275, 119771298, 119789243, shmt2, shmt1.
- UDP-N-acetyl-alpha-D-glucosamine <=> Chitin. UDP-N-acetyl-alpha-D-glucosamine + Chitin <=> UDP + Chitin (R02335, EC 2.4.1.16). Catalysed by chitin synthase: chs1 (119774690), 119795022, 119795098.
- Chitin <=> N-Acetyl-D-glucosamine. Chitin + H2O <=> N-Acetyl-D-glucosamine + Chitin (R01206, EC 3.2.1.14). Catalysed by chitinase: 119781980, 119782019, 119786077, 119786078, chia.1 (119786079).
- N-Acetyl-D-glucosamine <=> N-Acetyl-D-mannosamine (R01207, EC 5.1.3.8). Catalysed by N-acylglucosamine 2-epimerase: 119799176.
- Chitin <=> Chitobiose. Chitin + H2O <=> Chitobiose + Chitin (R02334, EC 3.2.1.14). Catalysed by chitinase: 119781980, 119782019, 119786077, 119786078, chia.1.
- Chitobiose <=> N-Acetyl-D-glucosamine. Chitobiose + H2O <=> 2 N-Acetyl-D-glucosamine (R00022, EC 3.2.1.52). Catalysed by hexosaminidase: hexa, hexb.
- Uroporphyrinogen I <=> Coproporphyrinogen I. Uroporphyrinogen I <=> Coproporphyrinogen I + 4 CO2 (R04972, EC 4.1.1.37). Catalysed by uroporphyrinogen decarboxylase: urod.
- Heme <=> Biliverdin. Heme + 3 [Reduced NADPH---hemoprotein reductase] + 3 Oxygen <=> Biliverdin + CO + Fe2+ + 3 [Oxidized NADPH---hemoprotein reductase] + 3 H2O (R00311, EC 1.14.14.18). Catalysed by heme oxygenase 1: hmox1a (119771985), 119788238; heme oxygenase 2: hmox2b (119773193), 119787495, 119787508.
- Heme <=> Cytochrome c. Cytochrome c <=> Apocytochrome c + Heme (R02480, EC 4.4.1.17). Catalysed by cytochrome c heme-lyase: 119791808.
- Heme <=> Heme O. Heme + H2O + trans,trans-Farnesyl diphosphate <=> Heme O + Diphosphate (R07411, EC 2.5.1.141). Catalysed by heme o synthase: cox10 (119791071).
- Heme O <=> Heme A. Heme O + H2O + 2 Acceptor <=> Heme A + 2 Reduced acceptor (R07412, EC 1.17.99.9). Catalysed by heme a synthase: cox15 (119790622).
- L-Proline <=> Hydroxyproline. L-Proline + 2-Oxoglutarate + Oxygen <=> Hydroxyproline + Succinate + CO2 (R01252, EC 1.14.11.2). Catalysed by prolyl 4-hydroxylase: 119772975, p4ha1b (119789107), p4ha2 (119794598), p4ha3 (119795439).
- Hydroxyproline <=> L-1-Pyrroline-3-hydroxy-5-carboxylate. Hydroxyproline + NAD+ <=> L-1-Pyrroline-3-hydroxy-5-carboxylate + NADH + H+ (R03291, EC 1.5.1.2). Catalysed by pyrroline-5-carboxylate reductase: pycr1a, pycr1b, pycr3.
- Hydroxyproline <=> L-1-Pyrroline-3-hydroxy-5-carboxylate. Hydroxyproline + NADP+ <=> L-1-Pyrroline-3-hydroxy-5-carboxylate + NADPH + H+ (R03293, EC 1.5.1.2). Catalysed by pyrroline-5-carboxylate reductase: pycr1a, pycr1b, pycr3.
- Hydroxyproline <=> L-1-Pyrroline-3-hydroxy-5-carboxylate. Hydroxyproline + Quinone <=> L-1-Pyrroline-3-hydroxy-5-carboxylate + Hydroquinone (R03295, EC 1.5.5.3). Catalysed by hydroxyproline dehydrogenase: prodh2 (119796745).
- alpha-D-Ribose 1-phosphate <=> D-Ribose 5-phosphate (R01057, EC 5.4.2.2, 5.4.2.7). Catalysed by phosphoglucomutase: pgm1, 119789910; phosphoglucomutase / phosphopentomutase: pgm2.
- UMP <=> UTP. UTP + H2O <=> UMP + Diphosphate (R00662, EC 3.6.1.9, 3.6.1.-). Catalysed by ectonucleotide pyrophosphatase/phosphodiesterase family member 1/3: 119779896, enpp1; putative bifunctional nucleoside triphosphate pyrophosphatase / methyltransferase: asmtl.
- UMP <=> Uridine. UMP + H2O <=> Uridine + Orthophosphate (R00963, EC 3.1.3.5). Catalysed by 5'-nucleotidase: 119771546, 119771547, nt5c1bb, nt5c2l1, nt5c2a, 119780170, 119785224, nt5c2b, 119789533; 5'-nucleotidase: 119779331.
- UMP <=> Uridine. UTP + Uridine <=> UDP + UMP (R00967). Catalysed by uridine kinase: uckl1b, uck2b, uck1, uck2a, si:ch211-243j20.2, uckl1a.
- UMP <=> Uridine. GTP + Uridine <=> GDP + UMP (R00968, EC 2.7.1.48). Catalysed by uridine kinase: uckl1b, uck2b, uck1, uck2a, si:ch211-243j20.2, uckl1a.
- UMP <=> Uridine. ITP + Uridine <=> IDP + UMP (R00970). Catalysed by uridine kinase: uckl1b, uck2b, uck1, uck2a, si:ch211-243j20.2, uckl1a.
- UMP <=> Uridine. dGTP + Uridine <=> dGDP + UMP (R01880). Catalysed by uridine kinase: uckl1b, uck2b, uck1, uck2a, si:ch211-243j20.2, uckl1a.
- UMP <=> Uridine. dTTP + Uridine <=> dTDP + UMP (R02097). Catalysed by uridine kinase: uckl1b, uck2b, uck1, uck2a, si:ch211-243j20.2, uckl1a.
- UMP <=> Uridine. dCTP + Uridine <=> dCDP + UMP (R02327). Catalysed by uridine kinase: uckl1b, uck2b, uck1, uck2a, si:ch211-243j20.2, uckl1a.
- UMP <=> Uridine. dUTP + Uridine <=> dUDP + UMP (R02332). Catalysed by uridine kinase: uckl1b, uck2b, uck1, uck2a, si:ch211-243j20.2, uckl1a.
- Riboflavin <=> FMN. FMN + H2O <=> Riboflavin + Orthophosphate (R00548, EC 3.1.3.2). Catalysed by tartrate-resistant acid phosphatase type 5: acp5a (119797991); low molecular weight phosphotyrosine protein phosphatase: acp1; lysosomal acid phosphatase: acp2 (119790386).
- FAD <=> FMN. FAD + H2O <=> AMP + FMN (R00160, EC 3.6.1.9). Catalysed by ectonucleotide pyrophosphatase/phosphodiesterase family member 1/3: 119779896, enpp1.
- Thiamin diphosphate <=> Thiamin monophosphate. Thiamin diphosphate + H2O <=> Thiamin monophosphate + Orthophosphate (R00615, EC 3.6.1.15). Catalysed by nucleoside-triphosphatase: ntpcr.
- Thiamin diphosphate <=> Thiamin triphosphate. Thiamin triphosphate + H2O <=> Thiamin diphosphate + Orthophosphate (R00618, EC 3.6.1.28). Catalysed by thiamine-triphosphatase: thtpa (119776939).
- Thiamin diphosphate <=> Thiamin triphosphate. Thiamin diphosphate + ADP <=> Thiamin triphosphate + AMP (R11319, EC 2.7.4.3). Catalysed by adenylate kinase: ak8, 119778373, ak4, ak7b, ak5, ak1, ak2.
- 1-Phosphatidyl-D-myo-inositol <=> Inositol 1-phosphate. 1-Phosphatidyl-D-myo-inositol + H2O <=> Inositol 1-phosphate + 1,2-Diacyl-sn-glycerol (R03332, EC 3.1.4.11, 4.6.1.13). Catalysed by phosphatidylinositol phospholipase C, gamma-1: plcg1, 119787619; 1-phosphatidylinositol phosphodiesterase: si:dkey-266f7.9 (119779680); phosphatidylinositol phospholipase C, delta: 119774023, 119780349, plcd1a, plcd3a, plcd1b, 119795754; phosphatidylinositol phospholipase C, beta: 119773964, plcb3, plcb1l, 119784187, plcb2; phosphatidylinositol phospholipase C, gamma-2: plcg2; phosphatidylinositol phospholipase C, epsilon: plce1; phosphatidylinositol phospholipase C, zeta: 119783235; phosphatidylinositol phospholipase C, eta: plch2b, plch2a, 119788823.
- Inositol 1-phosphate <=> myo-Inositol. Inositol 1-phosphate + H2O <=> myo-Inositol + Orthophosphate (R01185, EC 3.1.3.25). Catalysed by myo-inositol-1(or 4)-monophosphatase: 119791414, 119791421.
- myo-Inositol + CDP-diacylglycerol <=> 1-Phosphatidyl-D-myo-inositol. CDP-diacylglycerol + myo-Inositol <=> CMP + 1-Phosphatidyl-D-myo-inositol (R01802, EC 2.7.8.11). Catalysed by CDP-diacylglycerol--inositol 3-phosphatidyltransferase: cdipt (119789962).
- 1-Phosphatidyl-D-myo-inositol <=> 1-Phosphatidyl-1D-myo-inositol 3-phosphate. ATP + 1-Phosphatidyl-D-myo-inositol <=> ADP + 1-Phosphatidyl-1D-myo-inositol 3-phosphate (R03362, EC 2.7.1.137, 2.7.1.154). Catalysed by phosphatidylinositol 3-kinase: pik3c3 (119773366); phosphatidylinositol-4-phosphate 3-kinase: pik3c2g (119783244), pik3c2a (119789737), pik3c2b (119794293).
- 1-Phosphatidyl-D-myo-inositol <=> 1-Phosphatidyl-1D-myo-inositol 3-phosphate. 1-Phosphatidyl-1D-myo-inositol 3-phosphate + H2O <=> 1-Phosphatidyl-D-myo-inositol + Orthophosphate (R03363, EC 3.1.3.64, 3.1.3.67). Catalysed by myotubularin: mtm1 (119775010); phosphatidylinositol-3,4,5-trisphosphate 3-phosphatase and dual-specificity protein phosphatase PTEN: 119790844, ptenb (119792869).
- 1-Phosphatidyl-D-myo-inositol <=> 1-Phosphatidyl-1D-myo-inositol 4-phosphate. 1-Phosphatidyl-1D-myo-inositol 4-phosphate + H2O <=> 1-Phosphatidyl-D-myo-inositol + Orthophosphate (R11680, EC 3.1.3.-). Catalysed by phosphatidylinositol 4-phosphatase: 119792166, sacm1la (119795817); phosphatidylinositol 4-phosphatase: inpp5f (119782924).
- 1-Phosphatidyl-1D-myo-inositol 4-phosphate <=> 1-Phosphatidyl-D-myo-inositol 4,5-bisphosphate. 1-Phosphatidyl-D-myo-inositol 4,5-bisphosphate + H2O <=> 1-Phosphatidyl-1D-myo-inositol 4-phosphate + Orthophosphate (R04404, EC 3.1.3.36). Catalysed by inositol polyphosphate 5-phosphatase INPP5B/F: ocrl (119786282), inpp5b (119797878); inositol polyphosphate 5-phosphatase INPP5E: inpp5e (119793132); synaptojanin: synj1 (119783457).
- 1-Phosphatidyl-1D-myo-inositol 4-phosphate <=> 1-Phosphatidyl-1D-myo-inositol 3,4-bisphosphate. ATP + 1-Phosphatidyl-1D-myo-inositol 4-phosphate <=> ADP + 1-Phosphatidyl-1D-myo-inositol 3,4-bisphosphate (R05795, EC 2.7.1.154). Catalysed by phosphatidylinositol-4-phosphate 3-kinase: pik3c2g, pik3c2a, pik3c2b.
- 1-Phosphatidyl-1D-myo-inositol 3,4-bisphosphate <=> 1-Phosphatidyl-1D-myo-inositol 3-phosphate. 1-Phosphatidyl-1D-myo-inositol 3,4-bisphosphate + H2O <=> 1-Phosphatidyl-1D-myo-inositol 3-phosphate + Orthophosphate (R07299, EC 3.1.3.66). Catalysed by inositol polyphosphate-4-phosphatase: inpp4b, 119781586, inpp4aa.
- (GlcN)1 (Ino(acyl)-P)1 (Man)4 (EtN)1 (P)1 <=> (GlcN)1 (Ino(acyl)-P)1 (Man)4 (EtN)2 (P)2. Phosphatidylethanolamine + G00140 <=> 1,2-Diacyl-sn-glycerol + G00141 (R05923, EC 2.7.-.-). Catalysed by GPI ethanolamine phosphate transferase 2/3 subunit F: pigf; GPI ethanolamine phosphate transferase 3 subunit O: pigo.
- (GlcN)1 (Ino(acyl)-P)1 (Man)4 (EtN)2 (P)2 <=> (GlcN)1 (Ino(acyl)-P)1 (Man)4 (EtN)3 (P)3. Phosphatidylethanolamine + G00141 <=> 1,2-Diacyl-sn-glycerol + G00151 (R05924, EC 2.7.-.-). Catalysed by GPI ethanolamine phosphate transferase 2/3 subunit F: pigf; ethanolamine phosphate transferase 2 subunit G: pigg.
- Menaquinone <=> Menaquinol. Menaquinone + H+ + NADH <=> Menaquinol + NAD+ (R02964, EC 1.6.5.2). Catalysed by NAD(P)H dehydrogenase (quinone): 119774009, 119785520, 119788017, 119797617, 119797618, 119797619, 119797620, 119797633.
- 2-Polyprenyl-6-methoxyphenol <=> 2-Polyprenyl-6-methoxy-1,4-benzoquinone. 2-Polyprenyl-6-methoxyphenol + Oxygen <=> 2-Polyprenyl-6-methoxy-1,4-benzoquinone + H2O (R08773, EC 1.14.13.-). Catalysed by 4-hydroxy-3-polyprenylbenzoate 5-hydroxylase / 2-methoxy-6-polyprenylphenol 4-hydroxylase: coq6.
- 2-Polyprenyl-6-methoxy-1,4-benzoquinone <=> 2-Polyprenyl-3-methyl-6-methoxy-1,4-benzoquinone. 2-Polyprenyl-6-methoxy-1,4-benzoquinone + S-Adenosyl-L-methionine <=> 2-Polyprenyl-3-methyl-6-methoxy-1,4-benzoquinone + S-Adenosyl-L-homocysteine (R08774). Catalysed by 2-methoxy-6-polyprenyl-1,4-benzoquinol methylase: coq5.
- 2-Polyprenyl-3-methyl-6-methoxy-1,4-benzoquinone <=> 2-Polyprenyl-3-methyl-5-hydroxy-6-methoxy-1,4-benzoquinone. 2-Polyprenyl-3-methyl-6-methoxy-1,4-benzoquinone + Reduced acceptor + Oxygen <=> 2-Polyprenyl-3-methyl-5-hydroxy-6-methoxy-1,4-benzoquinone + Acceptor + H2O (R08775, EC 1.14.13.-). Catalysed by 3-demethoxyubiquinol 3-hydroxylase: coq7.
- L-Homocysteine <=> L-Methionine. S-Methyl-L-methionine + L-Homocysteine <=> 2 L-Methionine (R11063, EC 2.1.1.10). Catalysed by homocysteine S-methyltransferase: zgc:172121 (119795741).
- UDP-glucose <=> D-Glucose 1-phosphate. UDP-glucose + H2O <=> UMP + D-Glucose 1-phosphate (R00287, EC 3.6.1.9). Catalysed by ectonucleotide pyrophosphatase/phosphodiesterase family member 1/3: 119779896, enpp1.
- Sucrose <=> D-Glucose + D-Fructose. Sucrose + H2O <=> D-Fructose + D-Glucose (R00801, EC 3.2.1.20). Catalysed by maltase-glucoamylase: si; lysosomal alpha-glucosidase: si:ch73-12o23.1 (119784684), gaa (119798318); neutral alpha-glucosidase C: 119794970.
- D-Glucose 1-phosphate <=> alpha-D-Glucose 1,6-bisphosphate. 3-Phospho-D-glyceroyl phosphate + D-Glucose 1-phosphate <=> 3-Phospho-D-glycerate + alpha-D-Glucose 1,6-bisphosphate (R01660, EC 2.7.1.106). Catalysed by glucose-1,6-bisphosphate synthase: pgm2l1 (119798240).
- alpha,alpha-Trehalose <=> D-Glucose. alpha,alpha-Trehalose + H2O <=> 2 D-Glucose (R00010, EC 3.2.1.28). Catalysed by alpha,alpha-trehalase: treh (119786528).
- Cellobiose <=> D-Glucose. Cellobiose + H2O <=> 2 D-Glucose (R00306, EC 3.2.1.21). Catalysed by beta-glucosidase: gba3.
- Cellodextrin <=> Cellobiose. Cellodextrin + (n-2) H2O <=> (n-2) D-Glucose + Cellobiose (R02887, EC 3.2.1.21). Catalysed by beta-glucosidase: gba3.
- beta-D-Glucoside <=> D-Glucose. beta-D-Glucoside + H2O <=> D-Glucose + ROH (R03527, EC 3.2.1.21). Catalysed by beta-glucosidase: gba3.
